# Cardiolipin Biosynthesis CL(11:0/13:0/a-15:0/17:0) (PW185399)

Organism: Homo sapiens
Category: Metabolic

## Description
Cardiolipin (CL) is an important component of the inner mitochondrial membrane where it constitutes about 20% of the total lipid composition. It is essential for the optimal function of numerous enzymes that are involved in mitochondrial energy metabolism (Wikipedia). Cardiolipin biosynthesis occurs mainly in the mitochondria, but there also exists an alternative synthesis route for CDP-diacylglycerol that takes place in the endoplasmic reticulum. This second route may supplement this pathway. All membrane-localized enzymes are coloured dark green in the image. First, dihydroxyacetone phosphate (or glycerone phosphate) from glycolysis is used by the cytosolic enzyme glycerol-3-phosphate dehydrogenase [NAD(+)] to synthesize sn-glycerol 3-phosphate. Second, the mitochondrial outer membrane enzyme glycerol-3-phosphate acyltransferase esterifies an acyl-group to the sn-1 position of sn-glycerol 3-phosphate to form 1-acyl-sn-glycerol 3-phosphate (lysophosphatidic acid or LPA). Third, the enzyme 1-acyl-sn-glycerol-3-phosphate acyltransferase converts LPA into phosphatidic acid (PA or 1,2-diacyl-sn-glycerol 3-phosphate) by esterifying an acyl-group to the sn-2 position of the glycerol backbone. PA is then transferred to the inner mitochondrial membrane to continue cardiolipin synthesis. Fourth, magnesium-dependent phosphatidate cytidylyltransferase catalyzes the conversion of PA into CDP-diacylglycerol. Fifth, CDP-diacylglycerol--glycerol-3-phosphate 3-phosphatidyltransferase synthesizes phosphatidylglycerophosphate (PGP). Sixth, phosphatidylglycerophosphatase and protein-tyrosine phosphatase dephosphorylates PGP to form phosphatidylglycerol (PG). Last, cardiolipin synthase catalyzes the synthesis of cardiolipin by transferring a phosphatidyl group from a second CDP-diacylglycerol to PG. It requires a divalent metal cation cofactor.

## Proteins
Glycerol-3-phosphate dehydrogenase [NAD(+)], cytoplasmic (GPD1, P21695); 1-Acyl-sn-glycerol-3-phosphate acyltransferase epsilon (AGPAT5, Q9NUQ2); Phosphatidate cytidylyltransferase 2 (CDS2, O95674); CDP-diacylglycerol--glycerol-3-phosphate 3-phosphatidyltransferase, mitochondrial (PGS1, Q32NB8); Phosphatidylglycerophosphatase and protein-tyrosine phosphatase 1 (PTPMT1, Q8WUK0); Cardiolipin synthase (CRLS1, Q9UJA2); Glycerol-3-phosphate acyltransferase

## Genes in the diagram
GPAM

## Metabolites
Coenzyme A; Cytidine monophosphate; Cytidine triphosphate; Dihydroxyacetone phosphate; Glycerol 3-phosphate; Hydrogen Ion; NAD; NADH; PG(16:0/16:0); Phosphate; Pyrophosphate; Tridecanoyl-CoA; Undecanoyl-CoA; Water

## Reactions among these elements
1. Dihydroxyacetone phosphate + NADH => Glycerol 3-phosphate + NAD; enzyme: Glycerol-3-phosphate dehydrogenase [NAD(+)], cytoplasmic (GPD1)

## References
PMID 16678169, PMID 21173190, PMID 22409430, PMID 18238778, PMID 16460752